Selenoamino acid metabolism in an organism that the file does not name
Subsystem of OptFlux repository model iLB1027_lipid, a genome-scale metabolic model of an organism that the file does not name. It holds 4 reactions and 4 genes.
The model file names no subsystems; reactions are grouped by the subsystem or pathway that their identifiers have in BiGG, VMH, KEGG or MetaCyc, so a group may be only a fragment of its pathway.

1. Selenocysteine-tRNA ligase, EC 6.1.1.11
   ATP + L-Serine + tRNA(Sec) → AMP + Diphosphate + L-Seryl-tRNA(Sec)  (cytoplasm)
   Genes: G_301115

2. Selenocysteine reductase
   Pyridoxine phosphate + L-Selenocysteine → H+ + Hydrogen selenide + Pyridoxal phosphate + L-Alanine  (cytoplasm)
   Genes: G_308847

3. Selenide, water dikinase, EC 2.7.9.3
   ATP + Hydrogen selenide + H2O → AMP + Selenophosphate + Phosphate  (cytoplasm)
   Genes: G_302931

4. Se-Adenosylselenohomocysteine hydrolase, EC 3.3.1.1
   Se-Adenosyl-L-selenohomocysteine + H2O ⇌ Selenohomocysteine + Adenosine  (cytoplasm)
   Genes: G_305385